One subsystem of Path2Models BMID000000142387, a genome-scale metabolic model of Spirochaeta africana (strain ATCC 700263 / DSM 8902 / Z-7692): 9 reactions and 6 genes.
The model assigns no subsystems; reactions are grouped by the KEGG pathway of their KEGG reaction, so a group may be only a fragment of its pathway. Arrows are two-way because the pipeline did not curate directions.

- H(+) + ATP + flavin mononucleotide <=> diphosphate(3-) + FAD in the intracellular. ATP:FMN adenylyltransferase (EC 2.7.7.2), encoded by Spiaf_1537.
- 3 H2O + GTP <=> 2 H(+) + diphosphate(3-) + formate + 2,5-diamino-4-hydroxy-6-(5-phosphonatoribosylamino)pyrimidine(3-) in the intracellular. GTP 7,8-8,9-dihydrolase (diphosphate-forming) (EC 3.5.4.25), encoded by Spiaf_0827 or Spiaf_1323.
- H(+) + H2O + 2,5-diamino-4-hydroxy-6-(5-phosphonatoribosylamino)pyrimidine(3-) <=> NH4(+) + 5-amino-6-(5-phospho-D-ribosylamino)uracil in the intracellular. 2,5-Diamino-6-hydroxy-4-(5-phosphoribosylamino)-pyrimidine 2-aminohydrolase (EC 3.5.4.26), encoded by Spiaf_1325.
- H(+) + 5-amino-6-(5-phospho-D-ribosylamino)uracil + NADPH <=> 5-amino-6-(5-phospho-D-ribitylamino)uracil + NADP(+) in the intracellular. 5-amino-6-(5-phosphoribitylamino)uracil:NADP+ 1'-oxidoreductase (EC 1.1.1.193), encoded by Spiaf_1325.
- H(+) + 1-deoxy-L-glycero-tetrulose 4-phosphate + formate <=> D-ribulose 5-phosphate(2-) in the intracellular. D-ribulose 5-phosphate formate-lyase (L-3,4-dihydroxybutan-2-one 4-phosphate-forming) (EC 4.1.99.12), encoded by Spiaf_0827 or Spiaf_1323.
- H(+) + flavin mononucleotide + ADP <=> riboflavin + ATP in the intracellular. ATP:riboflavin 5'-phosphotransferase (EC 2.7.1.26), encoded by Spiaf_1537.
- H(+) + riboflavin + 5-amino-6-(D-ribitylamino)uracil <=> H(+) + 2 6,7-dimethyl-8-(1-D-ribityl)lumazine in the intracellular. 6,7-Dimethyl-8-(1-D-ribityl)lumazine:6,7-dimethyl-8-(1-D-ribityl)lumazine 2,3-butanediyltransferase (EC 2.5.1.9), encoded by Spiaf_1324.
- H(+) + 6,7-dimethyl-8-(1-D-ribityl)lumazine + 2 H2O + phosphate <=> H(+) + 1-deoxy-L-glycero-tetrulose 4-phosphate + 5-amino-6-(D-ribitylamino)uracil in the intracellular. 5-amino-6-(D-ribitylamino)uracil butanedionetransferase (EC 2.5.1.78, 2.5.1.9), encoded by Spiaf_1322.
- H(+) + CDP + flavin mononucleotide <=> riboflavin + CTP(3-) in the intracellular. CTP:riboflavin 5'-phosphotransferase (EC 2.7.1.161), encoded by Spiaf_1537.

Subsystem: Riboflavin metabolism